Galactose metabolism - Mycoplasmoides gallisepticum F
KEGG pathway mgf00052
Organism: Mycoplasmoides gallisepticum F (Prokaryotes > Bacteria > Mycoplasmatota > Mycoplasmoides)
Genes are placed on KEGG's reference pathway by orthology. The organism may not use every step.
Class: Metabolism > Carbohydrate metabolism

[Reactions]
D-Tagatose 6-phosphate <=> D-Tagatose 1,6-bisphosphate. D-Tagatose 6-phosphate + ATP <=> D-Tagatose 1,6-bisphosphate + ADP (R03236, EC 2.7.1.11). Catalysed by 6-phosphofructokinase 1: pfkA (MGF_2611).
D-Tagatose 6-phosphate <=> D-Tagatose 1,6-bisphosphate. CTP + D-Tagatose 6-phosphate <=> CDP + D-Tagatose 1,6-bisphosphate (R03237, EC 2.7.1.11). Catalysed by 6-phosphofructokinase 1: pfkA.
D-Tagatose 6-phosphate <=> D-Tagatose 1,6-bisphosphate. UTP + D-Tagatose 6-phosphate <=> UDP + D-Tagatose 1,6-bisphosphate (R03238, EC 2.7.1.11). Catalysed by 6-phosphofructokinase 1: pfkA.
D-Tagatose 6-phosphate <=> D-Tagatose 1,6-bisphosphate. ITP + D-Tagatose 6-phosphate <=> IDP + D-Tagatose 1,6-bisphosphate (R03239, EC 2.7.1.11). Catalysed by 6-phosphofructokinase 1: pfkA.
